563192.3 (emmamglass/ProbioticsAndWomensHealth): Butanoate metabolism
Organism: Bilophila wadsworthia 3_1_6
7 reactions and 7 genes.
The model file names no subsystems; reactions are grouped by the subsystem or pathway that their identifiers have in BiGG, VMH, KEGG or MetaCyc, so a group may be only a fragment of its pathway.
Identifiers like slp:Slip_0662 are KEGG genes, often of other species, which seem to stand in for this genome's matching genes.

- 3-Butenoyl-CoA ⇌ Crotonyl-CoA in the cytosol. Vinylacetyl-CoA delta3-delta2-isomerase (EC 5.3.3.3), encoded by slp:Slip_0662.
- Butyrate + ATP ⇌ Butanoylphosphate + ADP in the cytosol. Atp:Butanoate 1-Phosphotransferase (EC 2.7.2.7), encoded by cdrk:B9W14_06670.
- Butyryl-CoA + Phosphate ⇌ Butanoylphosphate + CoA in the cytosol. Butanoyl-Coa:Phosphate Butanoyltransferase (EC 2.3.1.19), encoded by tai:Taci_0376 or gbm:Gbem_3151.
- 4-Hydroxybutanoate + Acetyl-CoA ⇌ 4-Hydroxybutyryl-CoA + Acetate in the cytosol. RXN-8889 (EC 2.8.3.-), encoded by med:MELS_0437.
- (S,S)-2,3-Butanediol + NAD ⇌ NADH + H+ + ACTN in the cytosol. (S,S)-Butane-2,3-diol:NAD+ oxidoreductase (EC 1.1.1.76), encoded by pve:UC34_07020.
- ACTN + NAD ⇌ DTYL + NADH + H+ in the cytosol. Acetoin:NAD+ oxidoreductase (EC 1.1.1.-, 1.1.1.304, 1.1.1.5), encoded by pve:UC34_07020.
- NADPH + H+ + Succinyl-CoA ⇌ NADP + CoA + 4-Oxobutanoate in the cytosol. Succinate-Semialdehyde:Nadp+ Oxidoreductase (Coa-Acylating) (EC 1.2.1.76), encoded by cdf:CD630_23420.